One subsystem of 1034347.3 (emmamglass/ProbioticsAndWomensHealth), a genome-scale metabolic model of Robertmurraya massiliosenegalensis JC6: 14 reactions and 17 genes.
The model file names no subsystems; reactions are grouped by the subsystem or pathway that their identifiers have in BiGG, VMH, KEGG or MetaCyc, so a group may be only a fragment of its pathway.
The model names genes by KEGG entries, such as hli:HLI_03585. These are probably homologs, not this organism's own genes.

1. Adrenaline Oxidase, EC 1.4.3.4
   L-Adrenaline + H2O + O2 -> 3,4-Dihydroxymandelaldehyde + H2O2 + Methanamine  (cytosol)
   Genes: hli:HLI_03585

2. 3,4-Dihydroxyphenylglycolaldehyde Reductase, EC 1.1.1.1
   NADH + H+ + 3,4-Dihydroxymandelaldehyde <-> 3,4-Dihydroxyphenylethyleneglycol + NAD  (cytosol)
   Genes: rpc:RPC_2974 or pat:Patl_0425 or beo:BEH_25310 or ckl:CKL_1077 or efa:EF0111 or bmyo:BG05_3810 or bacq:DOE78_02695 or aamy:GFC30_272 or gmc:GY4MC1_3092 or gmc:GY4MC1_3461 or reh:H16_B1699

3. Normetanephrine Oxidase, EC 1.4.3.4
   L-Normetanephrine + H2O + O2 -> 3-Methoxy-4-hydroxyphenylglycolaldehyde + NH3 + H2O2  (cytosol)
   Genes: hli:HLI_03585

4. 4-(2-Aminoethyl)-1,2-benzenediol:oxygen, EC 1.4.3.21, 1.4.3.4, 1.4.3.6
   Dopamine + H2O + O2 -> Protocatechuatealdehyde + NH3 + H2O2  (cytosol)
   Genes: hli:HLI_03585

5. Tyramine:oxygen oxidoreductase(deaminating)(flavin-containing), EC 1.4.3.21, 1.4.3.4, 1.4.3.6
   Tyramine + H2O + O2 -> 4-Hydroxyphenylacetaldehyde + NH3 + H2O2  (cytosol)
   Genes: hli:HLI_03585

6. Metanephrine Oxidase, EC 1.4.3.4
   L-Metanephrine + H2O + O2 -> H2O2 + Methanamine + 3-Methoxy-4-hydroxyphenylglycolaldehyde  (cytosol)
   Genes: hli:HLI_03585

7. 3-Methoxytyramine:Oxygen Oxidoreductase (Deaminating) (Copper-Containing), EC 1.4.3.4
   3-Methoxytyramine + H2O + O2 -> 3-Methoxy-4-hydroxyphenylacetaldehyde + NH3 + H2O2  (cytosol)
   Genes: hli:HLI_03585

8. Noradrenaline Oxidase, EC 1.4.3.4
   Arterenol + H2O + O2 -> NH3 + H2O2 + 3,4-Dihydroxymandelaldehyde  (cytosol)
   Genes: hli:HLI_03585

9. 3-Hydroxyphenylacetate,NADH:oxygen oxidoreductase (3-hydroxylating), EC 1.14.13.3, 1.14.14.9
   3-Hydroxyphenylacetate + NADH + O2 + H+ -> Homoprotocatechuate + H2O + NAD  (cytosol)
   Genes: bgy:BGLY_3123

10. 3,4-Dihydroxyphenylacetate:oxygen 2,3-oxidoreductase (decyclizing), EC 1.13.11.15
   O2 + Homoprotocatechuate -> 5-Carboxymethyl-2-hydroxymuconic semialdehyde + H+  (cytosol)
   Genes: bacq:DOE78_09245

11. 4-hydroxyphenylacetate,NADH:oxygen oxidoreductase (3-hydroxylating), EC 1.14.13.3, 1.14.14.9
   4-Hydroxyphenylacetate + NADH + O2 + H+ -> Homoprotocatechuate + H2O + NAD  (cytosol)
   Genes: bgy:BGLY_3123

12. 5-Oxopent-3-ene-1,2,5-tricarboxylate carboxy-lyase, EC 4.1.1.68
   5-Carboxy-2-oxohept-3-enedioate + H+ -> 2-Hydroxyhepta-2,4-dienedioate + CO2  (cytosol)
   Genes: dein:DAAJ005_01850

13. rxn02885, EC 5.3.2.M1, 5.3.3.-
   2-Oxohept-3-enedioate <-> 2-Hydroxyhepta-2,4-dienedioate  (cytosol)
   Genes: dein:DAAJ005_01850

14. 3-Fumarylpyruvate Fumarylhydrolase, EC 3.7.1.-, 3.7.1.20, 3.7.1.5
   3-Fumarylpyruvate + H2O -> Pyruvate + H+ + Fumarate  (cytosol)
   Genes: ptb:DER53_14340 or bha:BH2000

Subsystem: Tyrosine metabolism